One subsystem of Bifidobacterium longum infantis ATCC 15697 (SysBioengLab/iLR578), a genome-scale metabolic model of Bifidobacterium longum subsp. infantis: 15 reactions and 16 genes.

1. L-2-amino-3-oxobutanoate decarboxylation (spontaneous), EC 1.1.1.381
   L-2-amino-3-oxobutanoic acid + H+ -> ammonioacetone + CO2  (cytosol)

2. aspartate kinase, irreversible
   L-aspartate(1-) + ATP -> 4-Phospho-L-aspartate + ADP  (cytosol)
   Genes: ((Blon_0164 and Blon_0165) or (Blon_0327)

3. aspartate-semialdehyde dehydrogenase, EC 1.2.1.11
   L-Aspartate 4-semialdehyde + NADP+ + phosphate <-> 4-Phospho-L-aspartate + H+ + NADPH  (cytosol)
   Genes: Blon_0166

4. glycine cleavage complex, EC 2.1.2.10
   S-Aminomethyldihydrolipoylprotein + 5,6,7,8-Tetrahydrofolate -> Dihydrolipolprotein + 5,10-Methylenetetrahydrofolate + Ammonium  (cytosol)
   Genes: Blon_2073

5. glycine-cleavage complex, EC 1.8.1.4
   Dihydrolipolprotein + NAD+ -> H+ + Lipoylprotein + NADH  (cytosol)
   Genes: Blon_1891 or Blon_2073

6. Glycine Hydroxymethyltransferase, Reversible, EC 2.1.2.1
   L-serine + 5,6,7,8-Tetrahydrofolate <-> Glycine + H2O + 5,10-Methylenetetrahydrofolate  (cytosol)
   Genes: Blon_1847

7. homoserine dehydrogenase (NADH), EC 1.1.1.3
   L-homoserine + NAD+ <-> L-Aspartate 4-semialdehyde + H+ + NADH  (cytosol)
   Genes: Blon_2316

8. homoserine dehydrogenase (NADPH), EC 1.1.1.3
   L-homoserine + NADP+ <-> L-Aspartate 4-semialdehyde + H+ + NADPH  (cytosol)
   Genes: Blon_2316

9. homoserine kinase, EC 2.7.1.39
   ATP + L-homoserine -> ADP + H+ + O-phosphonato-L-homoserine(2-)  (cytosol)
   Genes: Blon_2316 or Blon_2485

10. Threonine Synthase, EC 4.2.3.1
   H2O + O-phosphonato-L-homoserine(2-) -> phosphate + L-threonine  (cytosol)
   Genes: Blon_1848

11. Threonine aldolase
   L-threonine -> acetaldehyde + Glycine  (cytosol)
   Genes: Blon_1935

12. L-Threonine Deaminase, EC 4.3.1.19
   L-threonine -> 2-Oxobutanoate + Ammonium  (cytosol)
   Genes: Blon_2452

13. 3-Phospho-D-glycerateNAD+ 2-oxidoreductase, EC 1.1.1.95
   3-Phospho-D-glycerate + NAD+ <-> 3-phosphonatooxypyruvate(3-) + H+ + NADH  (cytosol)
   Genes: Blon_0718 or Blon_0845

14. Phosphoserine Transaminase, EC 2.6.1.52
   3-phosphonatooxypyruvate(3-) + L-glutamate(1-) -> 2-Oxoglutarate + O-Phospho-L-serine  (cytosol)
   Genes: Blon_2148

15. Phosphoserine Phosphatase (L-Serine), EC 3.1.3.3
   H2O + O-Phospho-L-serine -> phosphate + L-serine  (cytosol)
   Genes: Blon_2130

Subsystem: Glycine, serine, alanine, and threonine metabolism